Anaplerotic Reactions in an organism or community that the file does not name
Subsystem of SRR9220244.asm1 (Gibbons-Lab/2021_microbiome_course_data), a genome-scale metabolic model of an organism or community that the file does not name. It holds 8 reactions and 11 genes.
The model file names no subsystems; reactions are grouped by the subsystem or pathway that their identifiers have in BiGG, VMH, KEGG or MetaCyc, so a group may be only a fragment of its pathway.

- Isocitrate => Glyoxylate + Succinate in the cytosol. Isocitrate lyase (EC 4.1.3.1), encoded by k141_87_13.
- Acetyl-CoA + Glyoxylate + H2O => CoA + H+ + L-Malate in the cytosol. Malate synthase (EC 2.3.3.9), encoded by k141_158_42 or k141_87_14.
- L-Malate + NAD+ => CO2 + NADH + Pyruvate in the cytosol. Malic enzyme (NAD) (EC 1.1.1.38, 1.1.1.39), encoded by k141_132_4 or k141_146_11.
- L-Malate + NADP+ => CO2 + NADPH + Pyruvate in the cytosol. Malic enzyme (NADP) (EC 1.1.1.40), encoded by k141_132_4 or k141_146_11.
- H2O + Diphosphate => H+ + 2 Phosphate in the cytosol. Inorganic diphosphatase (EC 3.6.1.1), encoded by k141_132_45 or k141_227_25 or k141_257_95 or k141_64_90.
- H2O + Inorganic triphosphate => H+ + Phosphate + Diphosphate in the cytosol. Inorganic triphosphatase (EC 3.6.1.25), encoded by k141_132_45 or k141_64_90.
- CO2 + H2O + Phosphoenolpyruvate => H+ + Oxaloacetate + Phosphate in the cytosol. Phosphoenolpyruvate carboxylase (EC 4.1.1.31), encoded by k141_3_61.
- ATP + Oxaloacetate => ADP + CO2 + Phosphoenolpyruvate in the cytosol. Phosphoenolpyruvate carboxykinase (EC 4.1.1.49), encoded by k141_182_60.

Genes: k141_87_13, k141_158_42, k141_87_14, k141_132_4, k141_146_11, k141_132_45, k141_227_25, k141_257_95, k141_64_90, k141_3_61, k141_182_60